ModelinRefCondition_mgdg182_9_12_c (bgoli/cbmpy-dev): Membrane Lipid Metabolism
Organism: an organism or community that the file does not name
3 reactions.
The model file names no subsystems; reactions are grouped by the subsystem or pathway that their identifiers have in BiGG, VMH, KEGG or MetaCyc, so a group may be only a fragment of its pathway.

1. beta-ketoacyl-ACP synthase (KAS14), EC 2.3.1.-, 2.3.1.179, 2.3.1.180
   H+ + Malonyl-[acyl-carrier protein] + Acetyl-ACP => CO2 + Acetoacetyl-ACP + acyl carrier protein  (cytosol)

2. Malonyl-CoA-ACP transacylase (MCOATA), EC 2.3.1.-, 2.3.1.0, 2.3.1.39
   acyl carrier protein + Malonyl-CoA <=> Malonyl-[acyl-carrier protein] + CoA  (cytosol)

3. beta-ketoacyl-ACP synthase (2) (KAS15), EC 2.3.1.180
   H+ + Malonyl-[acyl-carrier protein] + Acetyl-CoA => CO2 + Acetoacetyl-ACP + CoA  (cytosol)